One subsystem of blankName (bsc-life/mteapy), a genome-scale metabolic model of Homo sapiens: 36 reactions and 20 genes.

1. MAR05258
   albumin + 608 ATP + 1216 H2O -> 608 ADP + 63 alanine + 27 arginine + 17 asparagine + 36 aspartate + 35 cysteine + 62 glutamate + 20 glutamine + 13 glycine + 619 H+ + 16 histidine + 9 isoleucine + 64 leucine + 60 lysine + 7 methionine + 35 phenylalanine + 608 Pi + 24 proline + 28 serine + 29 threonine + 2 tryptophan + 19 tyrosine + 43 valine  (cytosol)
   Genes: ALB

2. MAR05259
   albumin + 608 ATP + 1216 H2O -> 608 ADP + 63 alanine + 27 arginine + 17 asparagine + 36 aspartate + 35 cysteine + 62 glutamate + 20 glutamine + 13 glycine + 619 H+ + 16 histidine + 9 isoleucine + 64 leucine + 60 lysine + 7 methionine + 35 phenylalanine + 608 Pi + 24 proline + 28 serine + 29 threonine + 2 tryptophan + 19 tyrosine + 43 valine  (lysosome)
   Genes: CTSA or CTSG or LGMN or CTSZ or CTSH or CTSC or CTSD or CTSL or CTSV or CTSK or CTSS or CTSB or TPP1 or CTSW or CTSF or CTSE or CTSO

3. MAR05260
   antichymotrypsin + 422 ATP + 844 H2O -> 422 ADP + 34 alanine + 16 arginine + 19 asparagine + 25 aspartate + 3 cysteine + 29 glutamate + 17 glutamine + 16 glycine + 434 H+ + 9 histidine + 20 isoleucine + 59 leucine + 26 lysine + 14 methionine + 25 phenylalanine + 422 Pi + 16 proline + 30 serine + 29 threonine + 3 tryptophan + 9 tyrosine + 24 valine  (cytosol)

4. MAR05261
   antichymotrypsin + 422 ATP + 844 H2O -> 422 ADP + 34 alanine + 16 arginine + 19 asparagine + 25 aspartate + 3 cysteine + 29 glutamate + 17 glutamine + 16 glycine + 434 H+ + 9 histidine + 20 isoleucine + 59 leucine + 26 lysine + 14 methionine + 25 phenylalanine + 422 Pi + 16 proline + 30 serine + 29 threonine + 3 tryptophan + 9 tyrosine + 24 valine  (lysosome)
   Genes: CTSA or CTSG or LGMN or CTSZ or CTSH or CTSC or CTSD or CTSL or CTSV or CTSK or CTSS or CTSB or TPP1 or CTSW or CTSF or CTSE or CTSO

5. MAR05262
   antitrypsin + 417 ATP + 834 H2O -> 417 ADP + 26 alanine + 7 arginine + 19 asparagine + 24 aspartate + 3 cysteine + 32 glutamate + 18 glutamine + 24 glycine + 432 H+ + 13 histidine + 20 isoleucine + 51 leucine + 34 lysine + 10 methionine + 27 phenylalanine + 417 Pi + 19 proline + 25 serine + 30 threonine + 3 tryptophan + 6 tyrosine + 27 valine  (cytosol)

6. MAR05263
   antitrypsin + 417 ATP + 834 H2O -> 417 ADP + 26 alanine + 7 arginine + 19 asparagine + 24 aspartate + 3 cysteine + 32 glutamate + 18 glutamine + 24 glycine + 432 H+ + 13 histidine + 20 isoleucine + 51 leucine + 34 lysine + 10 methionine + 27 phenylalanine + 417 Pi + 19 proline + 25 serine + 30 threonine + 3 tryptophan + 6 tyrosine + 27 valine  (lysosome)
   Genes: CTSA or CTSG or LGMN or CTSZ or CTSH or CTSC or CTSD or CTSL or CTSV or CTSK or CTSS or CTSB or TPP1 or CTSW or CTSF or CTSE or CTSO

7. MAR05264
   apoB100 + 4560 ATP + 9120 H2O -> 4560 ADP + 275 alanine + 150 arginine + 247 asparagine + 233 aspartate + 25 cysteine + 298 glutamate + 230 glutamine + 207 glycine + 4584 H+ + 115 histidine + 285 isoleucine + 533 leucine + 357 lysine + 79 methionine + 224 phenylalanine + 4560 Pi + 171 proline + 392 serine + 300 threonine + 37 tryptophan + 151 tyrosine + 252 valine  (cytosol)

8. MAR05265
   apoB100 + 4560 ATP + 9120 H2O -> 4560 ADP + 275 alanine + 150 arginine + 247 asparagine + 233 aspartate + 25 cysteine + 298 glutamate + 230 glutamine + 207 glycine + 4584 H+ + 115 histidine + 285 isoleucine + 533 leucine + 357 lysine + 79 methionine + 224 phenylalanine + 4560 Pi + 171 proline + 392 serine + 300 threonine + 37 tryptophan + 151 tyrosine + 252 valine  (lysosome)
   Genes: CTSA or CTSG or LGMN or CTSZ or CTSH or CTSC or CTSD or CTSL or CTSV or CTSK or CTSS or CTSB or TPP1 or CTSW or CTSF or CTSE or CTSO

9. MAR05266
   apo-[ACP] + 123 ATP + 246 H2O -> 123 ADP + 11 alanine + 9 arginine + asparagine + 8 aspartate + 2 cysteine + 5 glutamate + 7 glutamine + 6 glycine + 123 H+ + histidine + 4 isoleucine + 20 leucine + 4 lysine + 5 methionine + 3 phenylalanine + 123 Pi + 9 proline + 8 serine + 6 threonine + 4 tyrosine + 11 valine  (cytosol)

10. MAR05267
   86 ATP + 172 H2O + mitoApo-[ACP] -> 86 ADP + 3 alanine + arginine + asparagine + 13 aspartate + cysteine + 9 glutamate + 3 glutamine + 3 glycine + 100 H+ + histidine + 8 isoleucine + 10 leucine + 7 lysine + 5 methionine + 3 phenylalanine + 86 Pi + 5 proline + 3 serine + threonine + 4 tyrosine + 6 valine  (mitochondria)

11. MAR05268
   apoC1 + 82 ATP + 164 H2O -> 82 ADP + 5 alanine + 4 arginine + asparagine + 4 aspartate + 8 glutamate + 3 glutamine + 3 glycine + 81 H+ + 4 isoleucine + 12 leucine + 9 lysine + 2 methionine + 4 phenylalanine + 82 Pi + 4 proline + 9 serine + 3 threonine + tryptophan + 7 valine  (cytosol)

12. MAR05269
   apoC2 + 100 ATP + 200 H2O -> 100 ADP + 7 alanine + 2 arginine + asparagine + 4 aspartate + 8 glutamate + 8 glutamine + 5 glycine + 104 H+ + isoleucine + 15 leucine + 6 lysine + 3 methionine + 4 phenylalanine + 100 Pi + 5 proline + 9 serine + 10 threonine + tryptophan + 5 tyrosine + 7 valine  (cytosol)

13. MAR05270
   apoC3 + 98 ATP + 196 H2O -> 98 ADP + 15 alanine + 4 arginine + 7 aspartate + 5 glutamate + 6 glutamine + 3 glycine + 100 H+ + histidine + 11 leucine + 6 lysine + 3 methionine + 4 phenylalanine + 98 Pi + 3 proline + 12 serine + 5 threonine + 3 tryptophan + 2 tyrosine + 9 valine  (cytosol)

14. MAR05271
   2673 ATP + fibrinogen + 5346 H2O -> 2673 ADP + 134 alanine + 134 arginine + 138 asparagine + 176 aspartate + 48 cysteine + 186 glutamate + 110 glutamine + 262 glycine + 2747 H+ + 62 histidine + 104 isoleucine + 166 leucine + 154 lysine + 48 methionine + 98 phenylalanine + 2673 Pi + 114 proline + 278 serine + 182 threonine + 60 tryptophan + 98 tyrosine + 122 valine  (cytosol)

15. MAR05272
   2673 ATP + fibrinogen + 5346 H2O -> 2673 ADP + 134 alanine + 134 arginine + 138 asparagine + 176 aspartate + 48 cysteine + 186 glutamate + 110 glutamine + 262 glycine + 2747 H+ + 62 histidine + 104 isoleucine + 166 leucine + 154 lysine + 48 methionine + 98 phenylalanine + 2673 Pi + 114 proline + 278 serine + 182 threonine + 60 tryptophan + 98 tyrosine + 122 valine  (lysosome)
   Genes: CTSA or CTSG or LGMN or CTSZ or CTSH or CTSC or CTSD or CTSL or CTSV or CTSK or CTSS or CTSB or TPP1 or CTSW or CTSF or CTSE or CTSO

16. MAR05273
   405 ATP + 810 H2O + haptoglobin -> 405 ADP + 30 alanine + 9 arginine + 21 asparagine + 25 aspartate + 12 cysteine + 25 glutamate + 17 glutamine + 31 glycine + 411 H+ + 13 histidine + 18 isoleucine + 31 leucine + 35 lysine + 5 methionine + 8 phenylalanine + 405 Pi + 21 proline + 18 serine + 22 threonine + 8 tryptophan + 21 tyrosine + 36 valine  (cytosol)

17. MAR05274
   405 ATP + 810 H2O + haptoglobin -> 405 ADP + 30 alanine + 9 arginine + 21 asparagine + 25 aspartate + 12 cysteine + 25 glutamate + 17 glutamine + 31 glycine + 411 H+ + 13 histidine + 18 isoleucine + 31 leucine + 35 lysine + 5 methionine + 8 phenylalanine + 405 Pi + 21 proline + 18 serine + 22 threonine + 8 tryptophan + 21 tyrosine + 36 valine  (lysosome)
   Genes: CTSA or CTSG or LGMN or CTSZ or CTSH or CTSC or CTSD or CTSL or CTSV or CTSK or CTSS or CTSB or TPP1 or CTSW or CTSF or CTSE or CTSO

18. MAR05275
   809 ATP + 1618 H2O + plasminogen -> 809 ADP + 37 alanine + 42 arginine + 40 asparagine + 36 aspartate + 48 cysteine + 56 glutamate + 31 glutamine + 62 glycine + 810 H+ + 24 histidine + 22 isoleucine + 48 leucine + 49 lysine + 11 methionine + 21 phenylalanine + 809 Pi + 69 proline + 56 serine + 61 threonine + 19 tryptophan + 30 tyrosine + 48 valine  (cytosol)

19. MAR05276
   809 ATP + 1618 H2O + plasminogen -> 809 ADP + 37 alanine + 42 arginine + 40 asparagine + 36 aspartate + 48 cysteine + 56 glutamate + 31 glutamine + 62 glycine + 810 H+ + 24 histidine + 22 isoleucine + 48 leucine + 49 lysine + 11 methionine + 21 phenylalanine + 809 Pi + 69 proline + 56 serine + 61 threonine + 19 tryptophan + 30 tyrosine + 48 valine  (lysosome)
   Genes: CTSA or CTSG or LGMN or CTSZ or CTSH or CTSC or CTSD or CTSL or CTSV or CTSK or CTSS or CTSB or TPP1 or CTSW or CTSF or CTSE or CTSO

20. MAR05277
   621 ATP + 1242 H2O + prothrombin -> 621 ADP + 42 alanine + 44 arginine + 25 asparagine + 35 aspartate + 26 cysteine + 51 glutamate + 26 glutamine + 49 glycine + 634 H+ + 13 histidine + 22 isoleucine + 51 leucine + 29 lysine + 9 methionine + 21 phenylalanine + 621 Pi + 33 proline + 38 serine + 36 threonine + 14 tryptophan + 21 tyrosine + 37 valine  (cytosol)

21. MAR05278
   621 ATP + 1242 H2O + prothrombin -> 621 ADP + 42 alanine + 44 arginine + 25 asparagine + 35 aspartate + 26 cysteine + 51 glutamate + 26 glutamine + 49 glycine + 634 H+ + 13 histidine + 22 isoleucine + 51 leucine + 29 lysine + 9 methionine + 21 phenylalanine + 621 Pi + 33 proline + 38 serine + 36 threonine + 14 tryptophan + 21 tyrosine + 37 valine  (lysosome)
   Genes: CTSA or CTSG or LGMN or CTSZ or CTSH or CTSC or CTSD or CTSL or CTSV or CTSK or CTSS or CTSB or TPP1 or CTSW or CTSF or CTSE or CTSO

22. MAR05279
   MAM00186c + 697 ATP + 1394 H2O -> 697 ADP + 61 alanine + 27 arginine + 34 asparagine + 45 aspartate + 40 cysteine + 42 glutamate + 17 glutamine + 52 glycine + 699 H+ + 19 histidine + 15 isoleucine + 65 leucine + 58 lysine + 10 methionine + 28 phenylalanine + 697 Pi + 32 proline + 41 serine + 30 threonine + 8 tryptophan + 26 tyrosine + 48 valine  (cytosol)

23. MAR05280
   MAM00186l + 697 ATP + 1394 H2O -> 697 ADP + 61 alanine + 27 arginine + 34 asparagine + 45 aspartate + 40 cysteine + 42 glutamate + 17 glutamine + 52 glycine + 699 H+ + 19 histidine + 15 isoleucine + 65 leucine + 58 lysine + 10 methionine + 28 phenylalanine + 697 Pi + 32 proline + 41 serine + 30 threonine + 8 tryptophan + 26 tyrosine + 48 valine  (lysosome)
   Genes: CTSA or CTSG or LGMN or CTSZ or CTSH or CTSC or CTSD or CTSL or CTSV or CTSK or CTSS or CTSB or TPP1 or CTSW or CTSF or CTSE or CTSO

24. MAR05281
   apoE + 316 ATP + 632 H2O -> 316 ADP + 39 alanine + 34 arginine + asparagine + 11 aspartate + 2 cysteine + 40 glutamate + 32 glutamine + 18 glycine + 320 H+ + 2 histidine + 2 isoleucine + 41 leucine + 13 lysine + 8 methionine + 4 phenylalanine + 316 Pi + 8 proline + 14 serine + 12 threonine + 8 tryptophan + 4 tyrosine + 24 valine  (cytosol)

25. MAR05282
   apoE + 316 ATP + 632 H2O -> 316 ADP + 39 alanine + 34 arginine + asparagine + 11 aspartate + 2 cysteine + 40 glutamate + 32 glutamine + 18 glycine + 320 H+ + 2 histidine + 2 isoleucine + 41 leucine + 13 lysine + 8 methionine + 4 phenylalanine + 316 Pi + 8 proline + 14 serine + 12 threonine + 8 tryptophan + 4 tyrosine + 24 valine  (lysosome)
   Genes: CTSA or CTSG or LGMN or CTSZ or CTSH or CTSC or CTSD or CTSL or CTSV or CTSK or CTSS or CTSB or TPP1 or CTSW or CTSF or CTSE or CTSO

26. MAR05283
   apoA1 + 266 ATP + 532 H2O -> 266 ADP + 23 alanine + 17 arginine + 5 asparagine + 16 aspartate + 30 glutamate + 19 glutamine + 11 glycine + 273 H+ + 6 histidine + 41 leucine + 22 lysine + 4 methionine + 8 phenylalanine + 266 Pi + 10 proline + 16 serine + 12 threonine + 5 tryptophan + 7 tyrosine + 15 valine  (cytosol)

27. MAR05284
   apoA1 + 266 ATP + 532 H2O -> 266 ADP + 23 alanine + 17 arginine + 5 asparagine + 16 aspartate + 30 glutamate + 19 glutamine + 11 glycine + 273 H+ + 6 histidine + 41 leucine + 22 lysine + 4 methionine + 8 phenylalanine + 266 Pi + 10 proline + 16 serine + 12 threonine + 5 tryptophan + 7 tyrosine + 15 valine  (lysosome)
   Genes: CTSA or CTSG or LGMN or CTSZ or CTSH or CTSC or CTSD or CTSL or CTSV or CTSK or CTSS or CTSB or TPP1 or CTSW or CTSF or CTSE or CTSO

28. MAR05285
   284 ATP + 568 H2O + STAR -> 284 ADP + 21 alanine + 20 arginine + 11 asparagine + 10 aspartate + 5 cysteine + 22 glutamate + 17 glutamine + 21 glycine + 277 H+ + 6 histidine + 10 isoleucine + 31 leucine + 19 lysine + 12 methionine + 6 phenylalanine + 284 Pi + 12 proline + 20 serine + 12 threonine + 5 tryptophan + 4 tyrosine + 21 valine  (lysosome)
   Genes: CTSA or CTSG or LGMN or CTSZ or CTSH or CTSC or CTSD or CTSL or CTSV or CTSK or CTSS or CTSB or TPP1 or CTSW or CTSF or CTSE or CTSO

29. MAR05286
   192 ATP + GM2A + 384 H2O -> 192 ADP + 10 alanine + 4 arginine + 3 asparagine + 9 aspartate + 8 cysteine + 11 glutamate + 4 glutamine + 13 glycine + 197 H+ + 3 histidine + 12 isoleucine + 28 leucine + 11 lysine + 4 methionine + 5 phenylalanine + 192 Pi + 19 proline + 20 serine + 10 threonine + 3 tryptophan + 4 tyrosine + 12 valine  (lysosome)
   Genes: CTSA or CTSG or LGMN or CTSZ or CTSH or CTSC or CTSD or CTSL or CTSV or CTSK or CTSS or CTSB or TPP1 or CTSW or CTSF or CTSE or CTSO

30. MAR05287
   apocytochrome-C + 324 ATP + 648 H2O -> 324 ADP + 38 alanine + 23 arginine + 5 asparagine + 14 aspartate + 6 cysteine + 15 glutamate + 7 glutamine + 28 glycine + 316 H+ + 10 histidine + 6 isoleucine + 37 leucine + 14 lysine + 14 methionine + 10 phenylalanine + 324 Pi + 26 proline + 25 serine + 10 threonine + 3 tryptophan + 14 tyrosine + 20 valine  (lysosome)
   Genes: CTSA or CTSG or LGMN or CTSZ or CTSH or CTSC or CTSD or CTSL or CTSV or CTSK or CTSS or CTSB or TPP1 or CTSW or CTSF or CTSE or CTSO

31. MAR05288, EC 4.2.1.134
   349 ATP + glycogenin + 698 H2O -> 349 ADP + 22 alanine + 12 arginine + 12 asparagine + 26 aspartate + 6 cysteine + 15 glutamate + 14 glutamine + 18 glycine + 360 H+ + 9 histidine + 12 isoleucine + 39 leucine + 18 lysine + 8 methionine + 20 phenylalanine + 349 Pi + 15 proline + 31 serine + 25 threonine + 7 tryptophan + 13 tyrosine + 28 valine  (cytosol)
   Genes: HACD1 or HACD2
   Evidence: PMID 10395894, 10721716, 15489334, 8602861, 8661012

32. MAR05289
   467 ATP + 934 H2O + PPARA -> 467 ADP + 31 alanine + 19 arginine + 19 asparagine + 27 aspartate + 19 cysteine + 34 glutamate + 16 glutamine + 28 glycine + 476 H+ + 13 histidine + 29 isoleucine + 47 leucine + 33 lysine + 15 methionine + 22 phenylalanine + 467 Pi + 20 proline + 37 serine + 18 threonine + 14 tyrosine + 27 valine  (lysosome)
   Genes: CTSA or CTSG or LGMN or CTSZ or CTSH or CTSC or CTSD or CTSL or CTSV or CTSK or CTSS or CTSB or TPP1 or CTSW or CTSF or CTSE or CTSO

33. MAR05290
   apoB48 + 4562 ATP + 9124 H2O -> 4562 ADP + 276 alanine + 150 arginine + 245 asparagine + 234 aspartate + 24 cysteine + 297 glutamate + 231 glutamine + 207 glycine + 4587 H+ + 114 histidine + 287 isoleucine + 536 leucine + 356 lysine + 79 methionine + 224 phenylalanine + 4562 Pi + 171 proline + 393 serine + 299 threonine + 37 tryptophan + 153 tyrosine + 250 valine  (lysosome)
   Genes: CTSA or CTSG or LGMN or CTSZ or CTSH or CTSC or CTSD or CTSL or CTSV or CTSK or CTSS or CTSB or TPP1 or CTSW or CTSF or CTSE or CTSO

34. MAR05291
   474 ATP + 948 H2O + LPL -> 474 ADP + 34 alanine + 22 arginine + 20 asparagine + 22 aspartate + 10 cysteine + 31 glutamate + 13 glutamine + 32 glycine + 470 H+ + 16 histidine + 25 isoleucine + 38 leucine + 35 lysine + 7 methionine + 21 phenylalanine + 474 Pi + 20 proline + 43 serine + 25 threonine + 9 tryptophan + 17 tyrosine + 35 valine  (lysosome)

35. MAR09817
   104 ATP + 208 H2O + thioredoxin -> 104 ADP + 8 alanine + 3 asparagine + 7 aspartate + 5 cysteine + 10 glutamate + 5 glutamine + 5 glycine + 109 H+ + histidine + 4 isoleucine + 6 leucine + 12 lysine + 3 methionine + 9 phenylalanine + 104 Pi + 3 proline + 7 serine + 4 threonine + tryptophan + tyrosine + 11 valine  (cytosol)

36. MAR09818
   165 ATP + 330 H2O + mitothioredoxin -> 165 ADP + 11 alanine + 9 arginine + 4 asparagine + 12 aspartate + 3 cysteine + 6 glutamate + 10 glutamine + 10 glycine + 163 H+ + 3 histidine + 9 isoleucine + 15 leucine + 11 lysine + 4 methionine + 6 phenylalanine + 165 Pi + 12 proline + 8 serine + 12 threonine + 2 tryptophan + 2 tyrosine + 17 valine  (cytosol)

Subsystem: Protein degradation